Reactions with no subsystem in an organism or community that the file does not name (part 1 of 3)
Subsystem of Model Exported from COBRA Toolbox (emilpaulitz/PCM), a genome-scale metabolic model of an organism or community that the file does not name. It holds 676 reactions and 525 genes.

1. usage_prot_A0A1I9LMN9
   prot_pool => prot_A0A1I9LMN9  (chloroplast)
   Genes: At3g55870

2. usage_prot_B5X4Z4
   prot_pool => prot_B5X4Z4  (chloroplast)
   Genes: At4g37670

3. usage_prot_B9DFU2
   prot_pool => prot_B9DFU2  (chloroplast)
   Genes: At2g26170

4. usage_prot_B9DHD3
   prot_pool => prot_B9DHD3  (chloroplast)
   Genes: At5g10330

5. usage_prot_F4I907
   prot_pool => prot_F4I907  (chloroplast)
   Genes: At1g17650

6. usage_prot_F4IPY2
   prot_pool => prot_F4IPY2  (chloroplast)
   Genes: At2g31170

7. usage_prot_F4JHA2
   prot_pool => prot_F4JHA2  (chloroplast)
   Genes: At4g02260

8. usage_prot_F4JJT9
   prot_pool => prot_F4JJT9  (chloroplast)
   Genes: At4g33760

9. usage_prot_F4KE63
   prot_pool => prot_F4KE63  (chloroplast)
   Genes: At5g16715

10. usage_prot_G00005
   prot_pool => prot_G00005  (chloroplast)
   Genes: ATBla_1_1G49770

11. usage_prot_G00010
   prot_pool => prot_G00010  (chloroplast)
   Genes: ATBla_1_1G17420

12. usage_prot_G00015
   prot_pool => prot_G00015  (chloroplast)
   Genes: ATBla_1_1G66620

13. usage_prot_G00017
   prot_pool => prot_G00017  (chloroplast)
   Genes: ATBla_1_1G71360

14. usage_prot_G00021
   prot_pool => prot_G00021  (chloroplast)
   Genes: ATBla_1_1G12410

15. usage_prot_G00024
   prot_pool => prot_G00024  (chloroplast)
   Genes: ATBla_1_1G39320

16. usage_prot_G00027
   prot_pool => prot_G00027  (chloroplast)
   Genes: ATBla_1_1G17120

17. usage_prot_G00030
   prot_pool => prot_G00030  (chloroplast)
   Genes: ATBla_1_1G27280

18. usage_prot_G00033
   prot_pool => prot_G00033  (chloroplast)
   Genes: ATBla_1_1G14490

19. usage_prot_G00050
   prot_pool => prot_G00050  (chloroplast)
   Genes: ATBla_1_1G28340

20. usage_prot_G00055
   prot_pool => prot_G00055  (chloroplast)
   Genes: ATBla_1_1G36830

21. pyruvate:[dihydrolipoyllysine-residue acetyltransferase]-lipoyllysine 2-oxidoreductase (decarboxylating, acceptor-acetylating), EC 1.2.4.1
   Pyruvate + H+, proton + (R)-N6-lipoyl-L-lysyl-[protein] + 0.0210997 prot_G00055 => (R)-N6-(S8-acetyldihydrolipoyl)-L-lysine residue + CO2, carbon dioxide  (chloroplast)
   Genes: ATBla_1_1G36830

22. formate:NADP+ oxidoreductase (reversible), EC 1.17.1.10
   NADPH + CO2, carbon dioxide + 0.44804 prot_standard => NADP+ + Formate  (chloroplast)
   Note: Evidence and GPR from Uniprot or BRENDA

23. formate:NADP+ oxidoreductase, EC 1.17.1.10
   NADP+ + Formate + 0.44804 prot_standard => NADPH + CO2, carbon dioxide  (chloroplast)
   Note: Evidence and GPR from Uniprot or BRENDA

24. usage_prot_G00056
   prot_pool => prot_G00056  (chloroplast)
   Genes: ATBla_1_1G22160

25. usage_prot_G00062
   prot_pool => prot_G00062  (chloroplast)
   Genes: ATBla_1_1G25060

26. usage_prot_G00067
   prot_pool => prot_G00067  (chloroplast)
   Genes: ATBla_1_1G38900

27. usage_prot_G00072
   prot_pool => prot_G00072  (chloroplast)
   Genes: ATBla_1_1G38020

28. usage_prot_G00075
   prot_pool => prot_G00075  (chloroplast)
   Genes: ATBla_1_1G27140

29. usage_prot_G00076
   prot_pool => prot_G00076  (chloroplast)
   Genes: ATBla_1_1G59590

30. usage_prot_G00079
   prot_pool => prot_G00079  (chloroplast)
   Genes: ATBla_1_1G69360

31. usage_prot_G00081
   prot_pool => prot_G00081  (chloroplast)
   Genes: ATBla_1_1G41400

32. usage_prot_G00083
   prot_pool => prot_G00083  (chloroplast)
   Genes: ATBla_1_1G72370

33. usage_prot_G00084
   prot_pool => prot_G00084  (chloroplast)
   Genes: ATBla_1_1G37920

34. usage_prot_G00089
   prot_pool => prot_G00089  (chloroplast)
   Genes: ATBla_1_1G42540

35. usage_prot_G00095
   prot_pool => prot_G00095  (chloroplast)
   Genes: ATBla_1_1G72410

36. usage_prot_G00100
   prot_pool => prot_G00100  (chloroplast)
   Genes: ATBla_1_1G44620

37. usage_prot_G00117
   prot_pool => prot_G00117  (chloroplast)
   Genes: ATBla_1_1G66990

38. usage_prot_G00120
   prot_pool => prot_G00120  (chloroplast)
   Genes: ATBla_1_1G38460

39. usage_prot_G00127
   prot_pool => prot_G00127  (chloroplast)
   Genes: ATBla_1_1G36610

40. ATP:HCO3- phosphotransferase, EC 6.3.5.5
   Adenosine 5-triphosphate + 2 H+, proton + Bicarbonate + 3.20594 prot_G00127 => Adenosine 5-diphosphate + Carboxyphosphate  (chloroplast)
   Genes: ATBla_1_1G36610

41. ADP:D-ribose-5-phosphate adenylyltransferase, EC 2.7.7.35
   Adenosine 5-diphosphate + 3 H+, proton + D-Ribose 5-phosphate + 0.44804 prot_standard => Orthophosphate + ADP-ribose  (chloroplast)
   Note: Evidence and GPR from Uniprot or BRENDA

42. ADP-glucose:D-fructose 2-alpha-D-glucosyltransferase, EC 2.4.1.13
   Adenosine 5-diphosphate + H+, proton + Sucrose + 0.647426 prot_Q00917 => D-Fructose + ADP-Glucose  (chloroplast)
   Genes: At5g49190
   Note: Evidence and GPR from Uniprot or BRENDA

43. ADP-glucose:D-fructose 2-alpha-D-glucosyltransferase (reversible), EC 2.4.1.13
   D-Fructose + ADP-Glucose + 0.647426 prot_Q00917 => Adenosine 5-diphosphate + H+, proton + Sucrose  (chloroplast)
   Genes: At5g49190
   Note: Evidence and GPR from Uniprot or BRENDA

44. spontaneous NADH damaging; MNXR117736
   H2O, water + NADH + 2 H+, proton + 0.44804 prot_standard => (6S)-6beta-Hydroxy-1,4,5,6-tetrahydronicotinamide-adenine dinucleotide  (chloroplast)

45. glutathione:NAD+ oxidoreductase (reversible), EC 1.8.1.7
   NADH + H+, proton + Glutathione disulfide + 0.28052 prot_G00862 => 2 Glutathione + NAD+  (chloroplast)
   Genes: ATBla_1_3G50220

46. glutathione:NAD+ oxidoreductase, EC 1.8.1.7
   2 Glutathione + NAD+ + 0.261826 prot_G00862 => NADH + H+, proton + Glutathione disulfide  (chloroplast)
   Genes: ATBla_1_3G50220

47. glutamate racemase, EC 5.1.1.3
   Glutamate + H+, proton + 0.44804 prot_standard => D-Glutamate  (chloroplast)
   Note: Evidence exists only for production of D-glutamate, so there must be some way to get rid of it

48. glutamate racemase (reversible), EC 5.1.1.3
   D-Glutamate + 0.44804 prot_standard => Glutamate + H+, proton  (chloroplast)
   Note: Evidence exists only for production of D-glutamate, so there must be some way to get rid of it

49. GTP:pyruvate 2-O-phosphotransferase, EC 2.7.1.40
   Phosphoenolpyruvate + H+, proton + Guanosine diphosphate + 0.00453322 prot_G00300 + 0.00471225 prot_G00753 => Pyruvate + Guanosine triphosphate  (chloroplast)
   Genes: ATBla_1_1G38960 and ATBla_1_3G32200

50. D-alanine:2-oxoglutarate aminotransferase (reversible), EC 2.6.1.21
   Pyruvate + D-Glutamate + 0.0335498 prot_Q8L493 => alpha-Ketoglutarate, 2-Oxoglutarate + H+, proton + D-Alanine  (chloroplast)
   Genes: At5g57850
   Note: Imported from aragem model, gpr from Uniprot

51. D-alanine:2-oxoglutarate aminotransferase, EC 2.6.1.21
   alpha-Ketoglutarate, 2-Oxoglutarate + H+, proton + D-Alanine + 0.0335498 prot_Q8L493 => Pyruvate + D-Glutamate  (chloroplast)
   Genes: At5g57850
   Note: Imported from aragem model, gpr from Uniprot

52. pyruvate:[dihydrolipoyllysine-residue acetyltransferase]-lipoyllysine 2-oxidoreductase (decarboxylating, acceptor-acetylating), EC 1.2.4.1
   Pyruvate + H+, proton + (R)-N6-lipoyl-L-lysyl-[protein] + 0.0225383 prot_G00245 => (R)-N6-(S8-acetyldihydrolipoyl)-L-lysine residue + CO2, carbon dioxide  (chloroplast)
   Genes: ATBla_1_1G10080

53. pyruvate:[dihydrolipoyllysine-residue acetyltransferase]-lipoyllysine 2-oxidoreductase (decarboxylating, acceptor-acetylating), EC 1.2.4.1
   Pyruvate + H+, proton + (R)-N6-lipoyl-L-lysyl-[protein] + 0.0209608 prot_G00625 => (R)-N6-(S8-acetyldihydrolipoyl)-L-lysine residue + CO2, carbon dioxide  (chloroplast)
   Genes: ATBla_1_2G33870

54. 2-Acetolactate pyruvate-lyase (carboxylating) (reversible), EC 2.2.1.6
   Pyruvate + 2-(alpha-Hydroxyethyl)thiamine diphosphate + 1.04377 prot_G00942 => ThPP, Thiamine pyrophosphate + 2-Acetolactate  (chloroplast)
   Genes: ATBla_1_3G44340

55. 2-Acetolactate pyruvate-lyase (carboxylating), EC 2.2.1.6
   ThPP, Thiamine pyrophosphate + 2-Acetolactate + 1.13234 prot_G00942 => Pyruvate + 2-(alpha-Hydroxyethyl)thiamine diphosphate  (chloroplast)
   Genes: ATBla_1_3G44340

56. (S)-2-Aceto-2-hydroxybutanoate pyruvate-lyase (carboxylating), EC 2.2.1.6
   H+, proton + 2-Oxobutanoate + 2-(alpha-Hydroxyethyl)thiamine diphosphate + 5.09234 prot_G00942 => ThPP, Thiamine pyrophosphate + (S)-2-Aceto-2-hydroxybutanoate  (chloroplast)
   Genes: ATBla_1_3G44340

57. (S)-2-Aceto-2-hydroxybutanoate pyruvate-lyase (carboxylating) (reversible), EC 2.2.1.6
   ThPP, Thiamine pyrophosphate + (S)-2-Aceto-2-hydroxybutanoate + 1.13234 prot_G00942 => H+, proton + 2-Oxobutanoate + 2-(alpha-Hydroxyethyl)thiamine diphosphate  (chloroplast)
   Genes: ATBla_1_3G44340

58. GTP:pyruvate 2-O-phosphotransferase, EC 2.7.1.40
   Phosphoenolpyruvate + H+, proton + Guanosine diphosphate + 0.00471225 prot_G00753 + 0.00459929 prot_G01276 => Pyruvate + Guanosine triphosphate  (chloroplast)
   Genes: ATBla_1_3G32200 and ATBla_1_5G51680

59. CTP:pyruvate 2-O-phosphotransferase, EC 2.7.1.40
   Phosphoenolpyruvate + H+, proton + CDP + 0.00453322 prot_G00300 + 0.00471225 prot_G00753 => Pyruvate + Cytidine triphosphate  (chloroplast)
   Genes: ATBla_1_1G38960 and ATBla_1_3G32200

60. CTP:D-fructose-6-phosphate 1-phosphotransferase, EC 2.7.1.11
   H+, proton + D-Fructose 6-phosphate + Cytidine triphosphate + 0.226403 prot_G00558 => CDP + Fructose 1,6-bisphosphate  (chloroplast)
   Genes: ATBla_1_2G22350

61. CTP:pyruvate 2-O-phosphotransferase, EC 2.7.1.40
   Phosphoenolpyruvate + H+, proton + CDP + 0.00471225 prot_G00753 + 0.00459929 prot_G01276 => Pyruvate + Cytidine triphosphate  (chloroplast)
   Genes: ATBla_1_3G32200 and ATBla_1_5G51680

62. CTP:D-fructose-6-phosphate 1-phosphotransferase, EC 2.7.1.11
   H+, proton + D-Fructose 6-phosphate + Cytidine triphosphate + 0.226574 prot_G01224 => CDP + Fructose 1,6-bisphosphate  (chloroplast)
   Genes: ATBla_1_5G60310

63. UTP:pyruvate 2-O-phosphotransferase, EC 2.7.1.40
   Uridine diphosphate + Phosphoenolpyruvate + H+, proton + 0.00453322 prot_G00300 + 0.00471225 prot_G00753 => Pyruvate + Uridine triphosphate  (chloroplast)
   Genes: ATBla_1_1G38960 and ATBla_1_3G32200

64. UTP:D-fructose-6-phosphate 1-phosphotransferase, EC 2.7.1.11
   Uridine triphosphate + H+, proton + D-Fructose 6-phosphate + 0.226403 prot_G00558 => Uridine diphosphate + Fructose 1,6-bisphosphate  (chloroplast)
   Genes: ATBla_1_2G22350

65. UTP:pyruvate 2-O-phosphotransferase, EC 2.7.1.40
   Uridine diphosphate + Phosphoenolpyruvate + H+, proton + 0.00471225 prot_G00753 + 0.00459929 prot_G01276 => Pyruvate + Uridine triphosphate  (chloroplast)
   Genes: ATBla_1_3G32200 and ATBla_1_5G51680

66. UTP:D-fructose-6-phosphate 1-phosphotransferase, EC 2.7.1.11
   Uridine triphosphate + H+, proton + D-Fructose 6-phosphate + 0.226574 prot_G01224 => Uridine diphosphate + Fructose 1,6-bisphosphate  (chloroplast)
   Genes: ATBla_1_5G60310

67. ITP:pyruvate 2-O-phosphotransferase, EC 2.7.1.40
   Phosphoenolpyruvate + 2 H+, proton + IDP + 0.00453322 prot_G00300 + 0.00471225 prot_G00753 => Pyruvate + ITP  (chloroplast)
   Genes: ATBla_1_1G38960 and ATBla_1_3G32200

68. ITP:D-fructose-6-phosphate 1-phosphotransferase, EC 2.7.1.11
   ITP + D-Fructose 6-phosphate + 0.226403 prot_G00558 => IDP + Fructose 1,6-bisphosphate  (chloroplast)
   Genes: ATBla_1_2G22350

69. ITP:pyruvate 2-O-phosphotransferase, EC 2.7.1.40
   Phosphoenolpyruvate + 2 H+, proton + IDP + 0.00471225 prot_G00753 + 0.00459929 prot_G01276 => Pyruvate + ITP  (chloroplast)
   Genes: ATBla_1_3G32200 and ATBla_1_5G51680

70. ITP:D-fructose-6-phosphate 1-phosphotransferase, EC 2.7.1.11
   ITP + D-Fructose 6-phosphate + 0.226574 prot_G01224 => IDP + Fructose 1,6-bisphosphate  (chloroplast)
   Genes: ATBla_1_5G60310

71. dATP:pyruvate 2-O-phosphotransferase, EC 2.7.1.40
   Phosphoenolpyruvate + H+, proton + dADP + 0.00453322 prot_G00300 + 0.00471225 prot_G00753 => Pyruvate + dATP  (chloroplast)
   Genes: ATBla_1_1G38960 and ATBla_1_3G32200

72. dATP:pyruvate 2-O-phosphotransferase, EC 2.7.1.40
   Phosphoenolpyruvate + H+, proton + dADP + 0.00471225 prot_G00753 + 0.00459929 prot_G01276 => Pyruvate + dATP  (chloroplast)
   Genes: ATBla_1_3G32200 and ATBla_1_5G51680

73. L-glutamine:phenylpyruvate aminotransferase, EC 2.6.1.64
   Glutamine + H+, proton + Phenylpyruvate + 0.44804 prot_standard => 2-Oxoglutaramate + Phenylalanine  (chloroplast)
   Note: Evidence and GPR from Uniprot or BRENDA

74. L-glutamine:phenylpyruvate aminotransferase (reversible), EC 2.6.1.64
   2-Oxoglutaramate + Phenylalanine + 0.44804 prot_standard => Glutamine + H+, proton + Phenylpyruvate  (chloroplast)
   Note: Evidence and GPR from Uniprot or BRENDA

75. 5,10-Methenyltetrahydrofolate 5-hydrolase (decyclizing) (reversible), EC 3.5.4.9
   H+, proton + 10-Formyltetrahydrofolate + 0.0642185 prot_G01115 => H2O, water + 5,10-Methenyltetrahydrofolate  (chloroplast)
   Genes: ATBla_1_4G10640

76. spontaneous NADPH damaging; MNXR159750
   H2O, water + NADPH + 0.44804 prot_standard => (6S)-6beta-Hydroxy-1,4,5,6-tetrahydronicotinamide-adenine dinucleotide phosphate  (chloroplast)

77. adenosine-3',5'-bisphosphate 3'-phosphohydrolase, EC 3.1.3.7, 3.1.3.97
   H2O, water + Adenosine 3',5'-bisphosphate + 0.44804 prot_standard => Adenosine 5-monophosphate + Orthophosphate  (chloroplast)
   Note: Imported from aragem model, gpr from Uniprot

78. AMP,sulfite:thioredoxin-disulfide oxidoreductase (adenosine-5'-phosphosulfate-forming), EC 1.8.4.10
   Adenosine 5-monophosphate + 2 H+, proton + Sulfite + Thioredoxin disulfide + 0.44804 prot_standard => Adenosine 5-phosphosulfate + Thioredoxin  (chloroplast)
   Note: Evidence and GPR from Uniprot or BRENDA

79. O3-acetyl-L-serine:thiosulfate 2-amino-2-carboxyethyltransferase (reducing, L-cysteine-forming);, EC 2.5.1.47
   Thiosulfate + Thioredoxin + O-Acetyl-L-serine + 0.0498755 prot_P47999 => Acetate + 2 H+, proton + Sulfite + Cysteine + Thioredoxin disulfide  (chloroplast)
   Genes: At2g43750

80. O3-acetyl-L-serine:thiosulfate 2-amino-2-carboxyethyltransferase (reducing, L-cysteine-forming); (reversible), EC 2.5.1.47
   Acetate + 2 H+, proton + Sulfite + Cysteine + Thioredoxin disulfide + 0.00533231 prot_P47999 => Thiosulfate + Thioredoxin + O-Acetyl-L-serine  (chloroplast)
   Genes: At2g43750

81. R12690, EC 2.8.1.2
   Thioredoxin + [Protein]-S-sulfanyl-L-cysteine + 0.44804 prot_standard => H+, proton + Thioredoxin disulfide + [Protein]-L-cysteine + Hydrosulfide  (chloroplast)
   Note: Evidence and GPR from Uniprot or BRENDA

82. dimethylallyl-diphosphate:isopentenyl-diphosphate dimethylallylcistransferase, EC 2.5.1.142, 2.5.1.28, 2.5.1.92
   3 H+, proton + [PR0101] Isopentenyl_diphosphate + Dimethylallyl_diphosphate + 0.44804 prot_standard => Diphosphate, Pyrophosphate + Neryl diphosphate  (chloroplast)
   Note: Evidence and GPR from Uniprot or BRENDA

83. rxn12008, EC 2.5.1.-
   Diphosphate, Pyrophosphate + all-trans-Octaprenyl diphosphate + 27.7594 prot_Q5M731 => [PR0101] Isopentenyl_diphosphate + all-trans-Heptaprenyl diphosphate  (chloroplast)
   Genes: At1g22940
   Note: Imported from aragem model, gpr from Uniprot

84. trans-hexaprenyltranstransferase, EC 2.5.1.-
   [PR0101] Isopentenyl_diphosphate + all-trans-Hexaprenyl diphosphate + 34.2924 prot_Q5M731 => Diphosphate, Pyrophosphate + all-trans-Heptaprenyl diphosphate  (chloroplast)
   Genes: At1g22940
   Note: Imported from aragem model, gpr from Uniprot

85. rxn12008, EC 2.5.1.-
   Diphosphate, Pyrophosphate + all-trans-Octaprenyl diphosphate + 76.9609 prot_Q8S948 => [PR0101] Isopentenyl_diphosphate + all-trans-Heptaprenyl diphosphate  (chloroplast)
   Genes: At1g78510
   Note: Imported from aragem model, gpr from Uniprot

86. trans-hexaprenyltranstransferase, EC 2.5.1.-
   [PR0101] Isopentenyl_diphosphate + all-trans-Hexaprenyl diphosphate + 80.4705 prot_Q8S948 => Diphosphate, Pyrophosphate + all-trans-Heptaprenyl diphosphate  (chloroplast)
   Genes: At1g78510
   Note: Imported from aragem model, gpr from Uniprot

87. rxn12008, EC 2.5.1.-
   Diphosphate, Pyrophosphate + all-trans-Octaprenyl diphosphate + 225.295 prot_Q9ZU77 => [PR0101] Isopentenyl_diphosphate + all-trans-Heptaprenyl diphosphate  (chloroplast)
   Genes: At2g18620
   Note: Imported from aragem model, gpr from Uniprot

88. trans-hexaprenyltranstransferase, EC 2.5.1.-
   [PR0101] Isopentenyl_diphosphate + all-trans-Hexaprenyl diphosphate + 236.586 prot_Q9ZU77 => Diphosphate, Pyrophosphate + all-trans-Heptaprenyl diphosphate  (chloroplast)
   Genes: At2g18620
   Note: Imported from aragem model, gpr from Uniprot

89. rxn12008, EC 2.5.1.-
   Diphosphate, Pyrophosphate + all-trans-Octaprenyl diphosphate + 27.6895 prot_Q9LRR0 => [PR0101] Isopentenyl_diphosphate + all-trans-Heptaprenyl diphosphate  (chloroplast)
   Genes: At3g14510
   Note: Imported from aragem model, gpr from Uniprot

90. trans-hexaprenyltranstransferase, EC 2.5.1.-
   [PR0101] Isopentenyl_diphosphate + all-trans-Hexaprenyl diphosphate + 28.9043 prot_Q9LRR0 => Diphosphate, Pyrophosphate + all-trans-Heptaprenyl diphosphate  (chloroplast)
   Genes: At3g14510
   Note: Imported from aragem model, gpr from Uniprot

91. rxn12008, EC 2.5.1.-
   Diphosphate, Pyrophosphate + all-trans-Octaprenyl diphosphate + 583.832 prot_Q9LUE1 => [PR0101] Isopentenyl_diphosphate + all-trans-Heptaprenyl diphosphate  (chloroplast)
   Genes: At3g14530
   Note: Imported from aragem model, gpr from Uniprot

92. trans-hexaprenyltranstransferase, EC 2.5.1.-
   [PR0101] Isopentenyl_diphosphate + all-trans-Hexaprenyl diphosphate + 603.511 prot_Q9LUE1 => Diphosphate, Pyrophosphate + all-trans-Heptaprenyl diphosphate  (chloroplast)
   Genes: At3g14530
   Note: Imported from aragem model, gpr from Uniprot

93. rxn12008, EC 2.5.1.-
   Diphosphate, Pyrophosphate + all-trans-Octaprenyl diphosphate + 36.6633 prot_Q9LUD9 => [PR0101] Isopentenyl_diphosphate + all-trans-Heptaprenyl diphosphate  (chloroplast)
   Genes: At3g14550
   Note: Imported from aragem model, gpr from Uniprot

94. trans-hexaprenyltranstransferase, EC 2.5.1.-
   [PR0101] Isopentenyl_diphosphate + all-trans-Hexaprenyl diphosphate + 38.5495 prot_Q9LUD9 => Diphosphate, Pyrophosphate + all-trans-Heptaprenyl diphosphate  (chloroplast)
   Genes: At3g14550
   Note: Imported from aragem model, gpr from Uniprot

95. rxn12008, EC 2.5.1.-
   Diphosphate, Pyrophosphate + all-trans-Octaprenyl diphosphate + 37.3429 prot_Q9LIA0 => [PR0101] Isopentenyl_diphosphate + all-trans-Heptaprenyl diphosphate  (chloroplast)
   Genes: At3g29430
   Note: Imported from aragem model, gpr from Uniprot

96. trans-hexaprenyltranstransferase, EC 2.5.1.-
   [PR0101] Isopentenyl_diphosphate + all-trans-Hexaprenyl diphosphate + 39.4941 prot_Q9LIA0 => Diphosphate, Pyrophosphate + all-trans-Heptaprenyl diphosphate  (chloroplast)
   Genes: At3g29430
   Note: Imported from aragem model, gpr from Uniprot

97. rxn12008, EC 2.5.1.-
   Diphosphate, Pyrophosphate + all-trans-Octaprenyl diphosphate + 93.9666 prot_Q9LHR4 => [PR0101] Isopentenyl_diphosphate + all-trans-Heptaprenyl diphosphate  (chloroplast)
   Genes: At3g32040
   Note: Imported from aragem model, gpr from Uniprot

98. trans-hexaprenyltranstransferase, EC 2.5.1.-
   [PR0101] Isopentenyl_diphosphate + all-trans-Hexaprenyl diphosphate + 98.4127 prot_Q9LHR4 => Diphosphate, Pyrophosphate + all-trans-Heptaprenyl diphosphate  (chloroplast)
   Genes: At3g32040
   Note: Imported from aragem model, gpr from Uniprot

99. rxn12008, EC 2.5.1.-
   Diphosphate, Pyrophosphate + all-trans-Octaprenyl diphosphate + 22.3278 prot_P34802 => [PR0101] Isopentenyl_diphosphate + all-trans-Heptaprenyl diphosphate  (chloroplast)
   Genes: At4g36810
   Note: Imported from aragem model, gpr from Uniprot

100. trans-hexaprenyltranstransferase, EC 2.5.1.-
   [PR0101] Isopentenyl_diphosphate + all-trans-Hexaprenyl diphosphate + 23.8807 prot_P34802 => Diphosphate, Pyrophosphate + all-trans-Heptaprenyl diphosphate  (chloroplast)
   Genes: At4g36810
   Note: Imported from aragem model, gpr from Uniprot

101. (reversible), EC 2.5.1.142, 2.5.1.92
   Diphosphate, Pyrophosphate + 2-cis,6-cis-Farnesyl diphosphate + 0.44804 prot_standard => [PR0101] Isopentenyl_diphosphate + Neryl diphosphate  (chloroplast)

102. PPTT, EC 2.5.1.-
   [PR0101] Isopentenyl_diphosphate + all-trans-Pentaprenyl diphosphate + 39.6107 prot_Q5M731 => Diphosphate, Pyrophosphate + all-trans-Hexaprenyl diphosphate  (chloroplast)
   Genes: At1g22940
   Note: Imported from aragem model, gpr from Uniprot

103. (reversible), EC 2.5.1.142
   Diphosphate, Pyrophosphate + Nerylneryl diphosphate + 0.44804 prot_standard => [PR0101] Isopentenyl_diphosphate + 2-cis,6-cis-Farnesyl diphosphate  (chloroplast)

104. PPTT, EC 2.5.1.-
   [PR0101] Isopentenyl_diphosphate + all-trans-Pentaprenyl diphosphate + 83.1799 prot_Q8S948 => Diphosphate, Pyrophosphate + all-trans-Hexaprenyl diphosphate  (chloroplast)
   Genes: At1g78510
   Note: Imported from aragem model, gpr from Uniprot

105. PPTT, EC 2.5.1.-
   [PR0101] Isopentenyl_diphosphate + all-trans-Pentaprenyl diphosphate + 244.955 prot_Q9ZU77 => Diphosphate, Pyrophosphate + all-trans-Hexaprenyl diphosphate  (chloroplast)
   Genes: At2g18620
   Note: Imported from aragem model, gpr from Uniprot

106. PPTT, EC 2.5.1.-
   [PR0101] Isopentenyl_diphosphate + all-trans-Pentaprenyl diphosphate + 29.8548 prot_Q9LRR0 => Diphosphate, Pyrophosphate + all-trans-Hexaprenyl diphosphate  (chloroplast)
   Genes: At3g14510
   Note: Imported from aragem model, gpr from Uniprot

107. PPTT, EC 2.5.1.-
   [PR0101] Isopentenyl_diphosphate + all-trans-Pentaprenyl diphosphate + 617.385 prot_Q9LUE1 => Diphosphate, Pyrophosphate + all-trans-Hexaprenyl diphosphate  (chloroplast)
   Genes: At3g14530
   Note: Imported from aragem model, gpr from Uniprot

108. PPTT, EC 2.5.1.-
   [PR0101] Isopentenyl_diphosphate + all-trans-Pentaprenyl diphosphate + 40.0223 prot_Q9LUD9 => Diphosphate, Pyrophosphate + all-trans-Hexaprenyl diphosphate  (chloroplast)
   Genes: At3g14550
   Note: Imported from aragem model, gpr from Uniprot

109. PPTT, EC 2.5.1.-
   [PR0101] Isopentenyl_diphosphate + all-trans-Pentaprenyl diphosphate + 41.1821 prot_Q9LIA0 => Diphosphate, Pyrophosphate + all-trans-Hexaprenyl diphosphate  (chloroplast)
   Genes: At3g29430
   Note: Imported from aragem model, gpr from Uniprot

110. PPTT, EC 2.5.1.-
   [PR0101] Isopentenyl_diphosphate + all-trans-Pentaprenyl diphosphate + 101.841 prot_Q9LHR4 => Diphosphate, Pyrophosphate + all-trans-Hexaprenyl diphosphate  (chloroplast)
   Genes: At3g32040
   Note: Imported from aragem model, gpr from Uniprot

111. PPTT, EC 2.5.1.-
   [PR0101] Isopentenyl_diphosphate + all-trans-Pentaprenyl diphosphate + 24.8043 prot_P34802 => Diphosphate, Pyrophosphate + all-trans-Hexaprenyl diphosphate  (chloroplast)
   Genes: At4g36810
   Note: Imported from aragem model, gpr from Uniprot

112. (E)-octaprenyl-diphosphate:isopentenyl-diphosphate octaprenyltranstransferase, EC 2.5.1.-
   [PR0101] Isopentenyl_diphosphate + all-trans-Octaprenyl diphosphate + 27.7594 prot_Q5M731 => Diphosphate, Pyrophosphate + all-trans-Nonaprenyl diphosphate  (chloroplast)
   Genes: At1g22940
   Note: Imported from aragem model, gpr from Uniprot

113. (E)-octaprenyl-diphosphate:isopentenyl-diphosphate octaprenyltranstransferase, EC 2.5.1.-
   [PR0101] Isopentenyl_diphosphate + all-trans-Octaprenyl diphosphate + 76.9609 prot_Q8S948 => Diphosphate, Pyrophosphate + all-trans-Nonaprenyl diphosphate  (chloroplast)
   Genes: At1g78510
   Note: Imported from aragem model, gpr from Uniprot

114. (E)-octaprenyl-diphosphate:isopentenyl-diphosphate octaprenyltranstransferase, EC 2.5.1.-
   [PR0101] Isopentenyl_diphosphate + all-trans-Octaprenyl diphosphate + 225.295 prot_Q9ZU77 => Diphosphate, Pyrophosphate + all-trans-Nonaprenyl diphosphate  (chloroplast)
   Genes: At2g18620
   Note: Imported from aragem model, gpr from Uniprot

115. (E)-octaprenyl-diphosphate:isopentenyl-diphosphate octaprenyltranstransferase, EC 2.5.1.-
   [PR0101] Isopentenyl_diphosphate + all-trans-Octaprenyl diphosphate + 27.6895 prot_Q9LRR0 => Diphosphate, Pyrophosphate + all-trans-Nonaprenyl diphosphate  (chloroplast)
   Genes: At3g14510
   Note: Imported from aragem model, gpr from Uniprot

116. (E)-octaprenyl-diphosphate:isopentenyl-diphosphate octaprenyltranstransferase, EC 2.5.1.-
   [PR0101] Isopentenyl_diphosphate + all-trans-Octaprenyl diphosphate + 583.832 prot_Q9LUE1 => Diphosphate, Pyrophosphate + all-trans-Nonaprenyl diphosphate  (chloroplast)
   Genes: At3g14530
   Note: Imported from aragem model, gpr from Uniprot

117. (E)-octaprenyl-diphosphate:isopentenyl-diphosphate octaprenyltranstransferase, EC 2.5.1.-
   [PR0101] Isopentenyl_diphosphate + all-trans-Octaprenyl diphosphate + 36.6633 prot_Q9LUD9 => Diphosphate, Pyrophosphate + all-trans-Nonaprenyl diphosphate  (chloroplast)
   Genes: At3g14550
   Note: Imported from aragem model, gpr from Uniprot

118. (E)-octaprenyl-diphosphate:isopentenyl-diphosphate octaprenyltranstransferase, EC 2.5.1.-
   [PR0101] Isopentenyl_diphosphate + all-trans-Octaprenyl diphosphate + 37.3429 prot_Q9LIA0 => Diphosphate, Pyrophosphate + all-trans-Nonaprenyl diphosphate  (chloroplast)
   Genes: At3g29430
   Note: Imported from aragem model, gpr from Uniprot

119. (E)-octaprenyl-diphosphate:isopentenyl-diphosphate octaprenyltranstransferase, EC 2.5.1.-
   [PR0101] Isopentenyl_diphosphate + all-trans-Octaprenyl diphosphate + 93.9666 prot_Q9LHR4 => Diphosphate, Pyrophosphate + all-trans-Nonaprenyl diphosphate  (chloroplast)
   Genes: At3g32040
   Note: Imported from aragem model, gpr from Uniprot

120. (E)-octaprenyl-diphosphate:isopentenyl-diphosphate octaprenyltranstransferase, EC 2.5.1.-
   [PR0101] Isopentenyl_diphosphate + all-trans-Octaprenyl diphosphate + 22.3278 prot_P34802 => Diphosphate, Pyrophosphate + all-trans-Nonaprenyl diphosphate  (chloroplast)
   Genes: At4g36810
   Note: Imported from aragem model, gpr from Uniprot

121. R12638, EC 2.5.1.142, 2.5.1.92
   [PR0101] Isopentenyl_diphosphate + Neryl diphosphate + 0.44804 prot_standard => Diphosphate, Pyrophosphate + 2-cis,6-cis-Farnesyl diphosphate  (chloroplast)

122. R12639, EC 2.5.1.142
   [PR0101] Isopentenyl_diphosphate + 2-cis,6-cis-Farnesyl diphosphate + 0.44804 prot_standard => Diphosphate, Pyrophosphate + Nerylneryl diphosphate  (chloroplast)

123. (E)-heptaprenyl-diphosphate:isopentenyl-diphosphate heptaprenyltranstransferase
   [PR0101] Isopentenyl_diphosphate + all-trans-Heptaprenyl diphosphate + 36.0549 prot_Q5M731 => Diphosphate, Pyrophosphate + all-trans-Octaprenyl diphosphate  (chloroplast)
   Genes: At1g22940

124. (E)-heptaprenyl-diphosphate:isopentenyl-diphosphate heptaprenyltranstransferase
   [PR0101] Isopentenyl_diphosphate + all-trans-Heptaprenyl diphosphate + 0.4159 prot_Q8S948 => Diphosphate, Pyrophosphate + all-trans-Octaprenyl diphosphate  (chloroplast)
   Genes: At1g78510

125. (E)-heptaprenyl-diphosphate:isopentenyl-diphosphate heptaprenyltranstransferase
   [PR0101] Isopentenyl_diphosphate + all-trans-Heptaprenyl diphosphate + 9.44192 prot_Q9ZU77 => Diphosphate, Pyrophosphate + all-trans-Octaprenyl diphosphate  (chloroplast)
   Genes: At2g18620

126. (E)-heptaprenyl-diphosphate:isopentenyl-diphosphate heptaprenyltranstransferase
   [PR0101] Isopentenyl_diphosphate + all-trans-Heptaprenyl diphosphate + 9.82222 prot_Q9LRR0 => Diphosphate, Pyrophosphate + all-trans-Octaprenyl diphosphate  (chloroplast)
   Genes: At3g14510

127. (E)-heptaprenyl-diphosphate:isopentenyl-diphosphate heptaprenyltranstransferase
   [PR0101] Isopentenyl_diphosphate + all-trans-Heptaprenyl diphosphate + 9.76591 prot_Q9LUE1 => Diphosphate, Pyrophosphate + all-trans-Octaprenyl diphosphate  (chloroplast)
   Genes: At3g14530

128. (E)-heptaprenyl-diphosphate:isopentenyl-diphosphate heptaprenyltranstransferase
   [PR0101] Isopentenyl_diphosphate + all-trans-Heptaprenyl diphosphate + 9.80909 prot_Q9LUD9 => Diphosphate, Pyrophosphate + all-trans-Octaprenyl diphosphate  (chloroplast)
   Genes: At3g14550

129. (E)-heptaprenyl-diphosphate:isopentenyl-diphosphate heptaprenyltranstransferase
   [PR0101] Isopentenyl_diphosphate + all-trans-Heptaprenyl diphosphate + 9.72273 prot_Q9LIA0 => Diphosphate, Pyrophosphate + all-trans-Octaprenyl diphosphate  (chloroplast)
   Genes: At3g29430

130. (E)-heptaprenyl-diphosphate:isopentenyl-diphosphate heptaprenyltranstransferase
   [PR0101] Isopentenyl_diphosphate + all-trans-Heptaprenyl diphosphate + 9.83232 prot_Q9LHR4 => Diphosphate, Pyrophosphate + all-trans-Octaprenyl diphosphate  (chloroplast)
   Genes: At3g32040

131. (E)-heptaprenyl-diphosphate:isopentenyl-diphosphate heptaprenyltranstransferase
   [PR0101] Isopentenyl_diphosphate + all-trans-Heptaprenyl diphosphate + 10.1449 prot_P34802 => Diphosphate, Pyrophosphate + all-trans-Octaprenyl diphosphate  (chloroplast)
   Genes: At4g36810

132. dGTP:pyruvate 2-O-phosphotransferase, EC 2.7.1.40
   Phosphoenolpyruvate + 2 H+, proton + dGDP + 0.00542854 prot_Q93Z53 + 0.00564667 prot_Q9LIK0 => Pyruvate + dGTP  (chloroplast)
   Genes: At1g32440 and At3g22960

133. dGTP:pyruvate 2-O-phosphotransferase, EC 2.7.1.40
   Phosphoenolpyruvate + 2 H+, proton + dGDP + 0.00550718 prot_Q9FLW9 + 0.00564667 prot_Q9LIK0 => Pyruvate + dGTP  (chloroplast)
   Genes: At3g22960 and At5g52920